One subsystem of bin_140 (David-Lee86/min-com-choc), a genome-scale metabolic model of an organism or community that the file does not name: 5 reactions and 14 genes.

1. D-galactose 1-epimerase
   β-D-galactopyranose → α-D-galactopyranose  (cytosol)
   Genes: (bin_140_contig78_1136_1372_-) or (bin_140_contig78_1399_2091_-) or (bin_140_contig73_6061_7044_-) or (bin_140_contig18_109_345_+) or (bin_140_contig63_26046_26555_+)

2. ATP:D-galactose 1-phosphotransferase
   α-D-galactopyranose + ATP → H+ + α-D-galactose 1-phosphate + ADP  (cytosol)
   Genes: (bin_140_contig73_7970_8278_-) or (bin_140_contig78_5064_6260_-) or (bin_140_contig73_7398_7850_-) or (bin_140_contig73_7087_7263_-)

3. UDPglucose:alpha-D-galactose-1-phosphate uridylyltransferase
   UDP-α-D-glucose + α-D-galactose 1-phosphate → UDP-α-D-galactose + α-D-glucopyranose 1-phosphate  (cytosol)
   Genes: (bin_140_contig78_3583_3861_-) or (bin_140_contig78_4630_5067_-) or (bin_140_contig78_3887_4639_-)

4. UDPglucose 4-epimerase
   UDP-α-D-glucose ⇌ UDP-α-D-galactose  (cytosol)
   Genes: bin_140_contig6_1910_2902_-

5. alpha-D-Glucose 1-phosphate 1,6-phosphomutase
   α-D-glucopyranose 1-phosphate ⇌ D-glucopyranose 6-phosphate  (cytosol)
   Genes: bin_140_contig8_2686_4413_+

Genes: bin_140_contig73_7970_8278_-, bin_140_contig78_5064_6260_-, bin_140_contig73_7398_7850_-, bin_140_contig73_7087_7263_-, bin_140_contig78_1136_1372_-, bin_140_contig78_1399_2091_-, bin_140_contig73_6061_7044_-, bin_140_contig18_109_345_+, bin_140_contig63_26046_26555_+, bin_140_contig78_3583_3861_-, bin_140_contig78_4630_5067_-, bin_140_contig78_3887_4639_-, bin_140_contig8_2686_4413_+, bin_140_contig6_1910_2902_-

Subsystem: D-galactose degradation I (Leloir pathway)